BT (cumbof/muODE): thymine degradation
Organism: an organism or community that the file does not name
8 reactions and 4 genes.

1. N-Carbamoyl-beta-alanine amidohydrolase, EC 3.5.1.6
   2 H+ + H2O + 3-Ureidopropanoate → CO2 + NH3 + beta-Alanine  (cytosol)
   Genes: CP092641_1_2972 or CP092641_1_3592

2. 5,6-Dihydrouracil:NADP+ oxidoreductase, EC 1.3.1.2
   NADP + Hydrouracil ⇌ H+ + NADPH + Uracil  (cytosol)
   Genes: CP092641_1_2217 or CP092641_1_3259

3. 5,6-Dihydrothymine:NADP+ oxidoreductase, EC 1.3.1.2
   NADP + Dihydrothymine ⇌ H+ + NADPH + Thymine  (cytosol)
   Genes: CP092641_1_2217 or CP092641_1_3259

4. 3-Ureidoisobutyrate amidohydrolase, EC 3.5.1.6
   2 H+ + H2O + 3-Ureidoisobutyrate → CO2 + NH3 + 3-Aminoisobutanoate  (cytosol)
   Genes: CP092641_1_2972 or CP092641_1_3592

5. 5,6-dihydro-5-fluorouracil:NADP+ 5-oxidoreductase, EC 1.3.1.2
   H+ + NADPH + 5-FU ⇌ NADP + 5-Fluorodihydrouracil  (cytosol)
   Genes: CP092641_1_2217 or CP092641_1_3259

6. alpha-fluoro-beta-ureidopropionic acid amidohydrolase, EC 3.5.1.6
   2 H+ + H2O + 2-Fluoro-3-ureidopropionic acid → CO2 + NH3 + alpha-Fluoro-beta-alanine  (cytosol)
   Genes: CP092641_1_2972 or CP092641_1_3592

7. 3-Ureidoisobutyrate amidohydrolase, EC 3.5.1.6
   2 H+ + H2O + 3-Ureidoisobutyrate → CO2 + NH3 + D-3-Amino-isobutanoate  (cytosol)
   Genes: CP092641_1_2972 or CP092641_1_3592

8. 3-Ureidoisobutyrate amidohydrolase, EC 3.5.1.6
   2 H+ + H2O + 3-Ureidoisobutyrate → CO2 + NH3 + L-3-Amino-isobutyrate  (cytosol)
   Genes: CP092641_1_2972 or CP092641_1_3592

Genes: CP092641_1_2972, CP092641_1_3592, CP092641_1_2217, CP092641_1_3259